KBase model GCF_000023145.1: Synthesis and degradation of ketone bodies
Organism: Corynebacterium kroppenstedtii DSM 44385
3 reactions and 3 genes.
The model file names no subsystems; reactions are grouped by the subsystem or pathway that their identifiers have in BiGG, VMH, KEGG or MetaCyc, so a group may be only a fragment of its pathway.

1. (R)-3-Hydroxybutanoate:NAD+ oxidoreductase, EC 1.1.1.30
   NAD + (R)-3-Hydroxybutanoate <-> NADH + H+ + Acetoacetate  (cytosol)
   Genes: CKROP_RS01600

2. (S)-3-hydroxy-3-methylglutaryl-CoA acetoacetate-lyase (acetyl-CoA-forming), EC 4.1.3.4
   HMG-CoA <-> Acetyl-CoA + Acetoacetate  (cytosol)
   Genes: CKROP_RS02355

3. acetyl-CoA:acetoacetyl-CoA C-acetyltransferase (thioester-hydrolysing, carboxymethyl-forming), EC 2.3.3.10, 4.1.3.5
   H2O + Acetyl-CoA + Acetoacetyl-CoA -> CoA + H+ + HMG-CoA  (cytosol)
   Genes: CKROP_RS00170

Genes: CKROP_RS00170, CKROP_RS01600, CKROP_RS02355